# Fatty acid metabolism - Vespula pensylvanica (western yellowjacket)
KEGG pathway vps01212
Organism: Vespula pensylvanica (western yellowjacket) (Eukaryotes > Animals > Insects > Hymenoptera)
The steps and any description are KEGG's general ones. This genome's genes are matched to them by orthology.
Class: Pathway map

Fatty acid biosynthesis, elongation (module M00083, complete in this genome):
Step 1: Acetyl-[acyl-carrier protein] + Malonyl-[acyl-carrier protein] => Acetoacetyl-[acp]. Acetyl-[acyl-carrier protein] + Malonyl-[acyl-carrier protein] <=> Acetoacetyl-[acp] + CO2 + Acyl-carrier protein (R04355, EC 2.3.1.179, 2.3.1.85). Catalysed by fatty acid synthase, animal type: 122627509, 122627510, 122628351, 122628583, 122629032, 122629201, FASN1 (122633870), 122634824; 3-oxoacyl-[acyl-carrier-protein] synthase II: 122628451.
Step 2: Acetoacetyl-[acp] => (3R)-3-Hydroxybutanoyl-[acyl-carrier protein]. (3R)-3-Hydroxybutanoyl-[acyl-carrier protein] + NADP+ <=> Acetoacetyl-[acp] + NADPH + H+ (R04533, EC 2.3.1.85). Catalysed by fatty acid synthase, animal type: 122627509, 122627510, 122628351, 122628583, 122629032, 122629201, FASN1, 122634824.
Step 3: (3R)-3-Hydroxybutanoyl-[acyl-carrier protein] => But-2-enoyl-[acyl-carrier protein]. (3R)-3-Hydroxybutanoyl-[acyl-carrier protein] <=> But-2-enoyl-[acyl-carrier protein] + H2O (R04428, EC 2.3.1.85). Catalysed by fatty acid synthase, animal type: 122627509, 122627510, 122628351, 122628583, 122629032, 122629201, FASN1, 122634824.
Step 4: But-2-enoyl-[acyl-carrier protein] => Butyryl-[acp]. Butyryl-[acp] + NADP+ <=> But-2-enoyl-[acyl-carrier protein] + NADPH + H+ (R04430, EC 2.3.1.85, 1.3.1.-). Catalysed by fatty acid synthase, animal type: 122627509, 122627510, 122628351, 122628583, 122629032, 122629201, FASN1, 122634824; mitochondrial enoyl-[acyl-carrier protein] reductase / trans-2-enoyl-CoA reductase: 122629217.
Step 5: Butyryl-[acp] + Malonyl-[acyl-carrier protein] => 3-Oxohexanoyl-[acp]. Butyryl-[acp] + Malonyl-[acyl-carrier protein] <=> 3-Oxohexanoyl-[acp] + CO2 + Acyl-carrier protein (R04952, EC 2.3.1.179, 2.3.1.85). Catalysed by fatty acid synthase, animal type: 122627509, 122627510, 122628351, 122628583, 122629032, 122629201, FASN1, 122634824; 3-oxoacyl-[acyl-carrier-protein] synthase II: 122628451.
Step 6: 3-Oxohexanoyl-[acp] => (3R)-3-Hydroxyhexanoyl-[acyl-carrier protein]. (3R)-3-Hydroxyhexanoyl-[acyl-carrier protein] + NADP+ <=> 3-Oxohexanoyl-[acp] + NADPH + H+ (R04953, EC 2.3.1.85). Catalysed by fatty acid synthase, animal type: 122627509, 122627510, 122628351, 122628583, 122629032, 122629201, FASN1, 122634824.
Step 7: (3R)-3-Hydroxyhexanoyl-[acyl-carrier protein] => trans-Hex-2-enoyl-[acp]. (3R)-3-Hydroxyhexanoyl-[acyl-carrier protein] <=> trans-Hex-2-enoyl-[acp] + H2O (R04954, EC 2.3.1.85). Catalysed by fatty acid synthase, animal type: 122627509, 122627510, 122628351, 122628583, 122629032, 122629201, FASN1, 122634824.
Step 8: trans-Hex-2-enoyl-[acp] => Hexanoyl-[acp]. Hexanoyl-[acp] + NADP+ <=> trans-Hex-2-enoyl-[acp] + NADPH + H+ (R04956, EC 2.3.1.85, 1.3.1.-). Catalysed by fatty acid synthase, animal type: 122627509, 122627510, 122628351, 122628583, 122629032, 122629201, FASN1, 122634824; mitochondrial enoyl-[acyl-carrier protein] reductase / trans-2-enoyl-CoA reductase: 122629217.
Step 9: Hexanoyl-[acp] + Malonyl-[acyl-carrier protein] => 3-Oxooctanoyl-[acp]. Hexanoyl-[acp] + Malonyl-[acyl-carrier protein] <=> 3-Oxooctanoyl-[acp] + CO2 + Acyl-carrier protein (R04957, EC 2.3.1.179, 2.3.1.85). Catalysed by fatty acid synthase, animal type: 122627509, 122627510, 122628351, 122628583, 122629032, 122629201, FASN1, 122634824; 3-oxoacyl-[acyl-carrier-protein] synthase II: 122628451.
Step 10: 3-Oxooctanoyl-[acp] => (3R)-3-Hydroxyoctanoyl-[acyl-carrier protein]. (3R)-3-Hydroxyoctanoyl-[acyl-carrier protein] + NADP+ <=> 3-Oxooctanoyl-[acp] + NADPH + H+ (R04536, EC 2.3.1.85). Catalysed by fatty acid synthase, animal type: 122627509, 122627510, 122628351, 122628583, 122629032, 122629201, FASN1, 122634824.
Step 11: (3R)-3-Hydroxyoctanoyl-[acyl-carrier protein] => trans-Oct-2-enoyl-[acp]. (3R)-3-Hydroxyoctanoyl-[acyl-carrier protein] <=> trans-Oct-2-enoyl-[acp] + H2O (R04537, EC 2.3.1.85). Catalysed by fatty acid synthase, animal type: 122627509, 122627510, 122628351, 122628583, 122629032, 122629201, FASN1, 122634824.
Step 12: trans-Oct-2-enoyl-[acp] => Octanoyl-[acp]. Octanoyl-[acp] + NADP+ <=> trans-Oct-2-enoyl-[acp] + NADPH + H+ (R04959, EC 2.3.1.85, 1.3.1.-). Catalysed by fatty acid synthase, animal type: 122627509, 122627510, 122628351, 122628583, 122629032, 122629201, FASN1, 122634824; mitochondrial enoyl-[acyl-carrier protein] reductase / trans-2-enoyl-CoA reductase: 122629217.
Step 13: Octanoyl-[acp] + Malonyl-[acyl-carrier protein] => 3-Oxodecanoyl-[acp]. Octanoyl-[acp] + Malonyl-[acyl-carrier protein] <=> 3-Oxodecanoyl-[acp] + CO2 + Acyl-carrier protein (R04960, EC 2.3.1.179, 2.3.1.85). Catalysed by fatty acid synthase, animal type: 122627509, 122627510, 122628351, 122628583, 122629032, 122629201, FASN1, 122634824; 3-oxoacyl-[acyl-carrier-protein] synthase II: 122628451.
Step 14: 3-Oxodecanoyl-[acp] => (3R)-3-Hydroxydecanoyl-[acyl-carrier protein]. (3R)-3-Hydroxydecanoyl-[acyl-carrier protein] + NADP+ <=> 3-Oxodecanoyl-[acp] + NADPH (R04534, EC 2.3.1.85). Catalysed by fatty acid synthase, animal type: 122627509, 122627510, 122628351, 122628583, 122629032, 122629201, FASN1, 122634824.
Step 15: (3R)-3-Hydroxydecanoyl-[acyl-carrier protein] => trans-Dec-2-enoyl-[acp]. (3R)-3-Hydroxydecanoyl-[acyl-carrier protein] <=> trans-Dec-2-enoyl-[acp] + H2O (R04535, EC 2.3.1.85). Catalysed by fatty acid synthase, animal type: 122627509, 122627510, 122628351, 122628583, 122629032, 122629201, FASN1, 122634824.
Step 16: trans-Dec-2-enoyl-[acp] => Decanoyl-[acp]. Decanoyl-[acp] + NADP+ <=> trans-Dec-2-enoyl-[acp] + NADPH + H+ (R04962, EC 2.3.1.85, 1.3.1.-). Catalysed by fatty acid synthase, animal type: 122627509, 122627510, 122628351, 122628583, 122629032, 122629201, FASN1, 122634824; mitochondrial enoyl-[acyl-carrier protein] reductase / trans-2-enoyl-CoA reductase: 122629217.
Step 17: Decanoyl-[acp] + Malonyl-[acyl-carrier protein] => 3-Oxododecanoyl-[acp]. Decanoyl-[acp] + Malonyl-[acyl-carrier protein] <=> 3-Oxododecanoyl-[acp] + CO2 + Acyl-carrier protein (R04963, EC 2.3.1.179, 2.3.1.85). Catalysed by fatty acid synthase, animal type: 122627509, 122627510, 122628351, 122628583, 122629032, 122629201, FASN1, 122634824; 3-oxoacyl-[acyl-carrier-protein] synthase II: 122628451.
Step 18: 3-Oxododecanoyl-[acp] => (3R)-3-Hydroxydodecanoyl-[acyl-carrier protein]. (3R)-3-Hydroxydodecanoyl-[acyl-carrier protein] + NADP+ <=> 3-Oxododecanoyl-[acp] + NADPH + H+ (R04964, EC 2.3.1.85). Catalysed by fatty acid synthase, animal type: 122627509, 122627510, 122628351, 122628583, 122629032, 122629201, FASN1, 122634824.
Step 19: (3R)-3-Hydroxydodecanoyl-[acyl-carrier protein] => trans-Dodec-2-enoyl-[acp]. (3R)-3-Hydroxydodecanoyl-[acyl-carrier protein] <=> trans-Dodec-2-enoyl-[acp] + H2O (R04965, EC 2.3.1.85). Catalysed by fatty acid synthase, animal type: 122627509, 122627510, 122628351, 122628583, 122629032, 122629201, FASN1, 122634824.
Step 20: trans-Dodec-2-enoyl-[acp] => Dodecanoyl-[acyl-carrier protein]. Dodecanoyl-[acyl-carrier protein] + NADP+ <=> trans-Dodec-2-enoyl-[acp] + NADPH + H+ (R04725, EC 2.3.1.85, 1.3.1.-). Catalysed by fatty acid synthase, animal type: 122627509, 122627510, 122628351, 122628583, 122629032, 122629201, FASN1, 122634824; mitochondrial enoyl-[acyl-carrier protein] reductase / trans-2-enoyl-CoA reductase: 122629217.
Step 21: Dodecanoyl-[acyl-carrier protein] + Malonyl-[acyl-carrier protein] => 3-Oxotetradecanoyl-[acp]. Dodecanoyl-[acyl-carrier protein] + Malonyl-[acyl-carrier protein] <=> 3-Oxotetradecanoyl-[acp] + CO2 + Acyl-carrier protein (R04726, EC 2.3.1.179, 2.3.1.85). Catalysed by fatty acid synthase, animal type: 122627509, 122627510, 122628351, 122628583, 122629032, 122629201, FASN1, 122634824; 3-oxoacyl-[acyl-carrier-protein] synthase II: 122628451.
Step 22: 3-Oxotetradecanoyl-[acp] => (3R)-3-Hydroxytetradecanoyl-[acyl-carrier protein]. (3R)-3-Hydroxytetradecanoyl-[acyl-carrier protein] + NADP+ <=> 3-Oxotetradecanoyl-[acp] + NADPH + H+ (R04566, EC 2.3.1.85). Catalysed by fatty acid synthase, animal type: 122627509, 122627510, 122628351, 122628583, 122629032, 122629201, FASN1, 122634824.
Step 23: (3R)-3-Hydroxytetradecanoyl-[acyl-carrier protein] => trans-Tetradec-2-enoyl-[acp]. (3R)-3-Hydroxytetradecanoyl-[acyl-carrier protein] <=> trans-Tetradec-2-enoyl-[acp] + H2O (R04568, EC 2.3.1.85). Catalysed by fatty acid synthase, animal type: 122627509, 122627510, 122628351, 122628583, 122629032, 122629201, FASN1, 122634824.
Step 24: trans-Tetradec-2-enoyl-[acp] => Tetradecanoyl-[acp]. Tetradecanoyl-[acp] + NADP+ <=> trans-Tetradec-2-enoyl-[acp] + NADPH + H+ (R04967, EC 2.3.1.85, 1.3.1.-). Catalysed by fatty acid synthase, animal type: 122627509, 122627510, 122628351, 122628583, 122629032, 122629201, FASN1, 122634824; mitochondrial enoyl-[acyl-carrier protein] reductase / trans-2-enoyl-CoA reductase: 122629217.
Step 25: Tetradecanoyl-[acp] + Malonyl-[acyl-carrier protein] => 3-Oxohexadecanoyl-[acp]. Tetradecanoyl-[acp] + Malonyl-[acyl-carrier protein] <=> 3-Oxohexadecanoyl-[acp] + CO2 + Acyl-carrier protein (R04968, EC 2.3.1.179, 2.3.1.85). Catalysed by fatty acid synthase, animal type: 122627509, 122627510, 122628351, 122628583, 122629032, 122629201, FASN1, 122634824; 3-oxoacyl-[acyl-carrier-protein] synthase II: 122628451.
Step 26: 3-Oxohexadecanoyl-[acp] => (3R)-3-Hydroxypalmitoyl-[acyl-carrier protein]. (3R)-3-Hydroxypalmitoyl-[acyl-carrier protein] + NADP+ <=> 3-Oxohexadecanoyl-[acp] + NADPH + H+ (R04543, EC 2.3.1.85). Catalysed by fatty acid synthase, animal type: 122627509, 122627510, 122628351, 122628583, 122629032, 122629201, FASN1, 122634824.
Step 27: (3R)-3-Hydroxypalmitoyl-[acyl-carrier protein] => trans-Hexadec-2-enoyl-[acp]. (3R)-3-Hydroxypalmitoyl-[acyl-carrier protein] <=> trans-Hexadec-2-enoyl-[acp] + H2O (R04544, EC 2.3.1.85). Catalysed by fatty acid synthase, animal type: 122627509, 122627510, 122628351, 122628583, 122629032, 122629201, FASN1, 122634824.
Step 28: trans-Hexadec-2-enoyl-[acp] => Hexadecanoyl-[acp]. Hexadecanoyl-[acp] + NADP+ <=> trans-Hexadec-2-enoyl-[acp] + NADPH + H+ (R04970, EC 2.3.1.85, 1.3.1.-). Catalysed by fatty acid synthase, animal type: 122627509, 122627510, 122628351, 122628583, 122629032, 122629201, FASN1, 122634824; mitochondrial enoyl-[acyl-carrier protein] reductase / trans-2-enoyl-CoA reductase: 122629217.

beta-Oxidation (module M00087, complete in this genome):
Step 1: Palmitoyl-CoA => trans-Hexadec-2-enoyl-CoA. Palmitoyl-CoA + FAD <=> trans-Hexadec-2-enoyl-CoA + FADH2 (R01279, EC 1.3.3.6, 1.3.8.7, 1.3.8.9). Catalysed by acyl-CoA oxidase: 122628829, 122633757; acyl-CoA dehydrogenase: Mcad (122633493); very long chain acyl-CoA dehydrogenase: Acadvl (122637938).
Step 2: trans-Hexadec-2-enoyl-CoA <=> (S)-3-Hydroxyhexadecanoyl-CoA. (S)-3-Hydroxyhexadecanoyl-CoA <=> trans-Hexadec-2-enoyl-CoA + H2O (R04738, EC 4.2.1.17). Catalysed by enoyl-CoA hydratase: Echs1 (122632836); enoyl-CoA hydratase / long-chain 3-hydroxyacyl-CoA dehydrogenase: Mtpalpha (122627695).
Step 3: (S)-3-Hydroxyhexadecanoyl-CoA <=> 3-Oxopalmitoyl-CoA. (S)-3-Hydroxyhexadecanoyl-CoA + NAD+ <=> 3-Oxopalmitoyl-CoA + NADH + H+ (R04737, EC 1.1.1.211). Catalysed by enoyl-CoA hydratase / long-chain 3-hydroxyacyl-CoA dehydrogenase: Mtpalpha.
Step 4: 3-Oxopalmitoyl-CoA <=> Tetradecanoyl-CoA + Acetyl-CoA. Tetradecanoyl-CoA + Acetyl-CoA <=> CoA + 3-Oxopalmitoyl-CoA (R03991, EC 2.3.1.16). Catalysed by acetyl-CoA acyltransferase 2: yip2 (122635067); acetyl-CoA acyltransferase: Mtpbeta (122632271).
Step 5: Tetradecanoyl-CoA => trans-Tetradec-2-enoyl-CoA. Tetradecanoyl-CoA + FAD <=> trans-Tetradec-2-enoyl-CoA + FADH2 (R03990, EC 1.3.3.6, 1.3.8.7, 1.3.8.9). Catalysed by acyl-CoA oxidase: 122628829, 122633757; acyl-CoA dehydrogenase: Mcad; very long chain acyl-CoA dehydrogenase: Acadvl.
Step 6: trans-Tetradec-2-enoyl-CoA <=> (S)-3-Hydroxytetradecanoyl-CoA. (S)-3-Hydroxytetradecanoyl-CoA <=> trans-Tetradec-2-enoyl-CoA + H2O (R04740, EC 4.2.1.17). Catalysed by enoyl-CoA hydratase: Echs1; enoyl-CoA hydratase / long-chain 3-hydroxyacyl-CoA dehydrogenase: Mtpalpha.
Step 7: (S)-3-Hydroxytetradecanoyl-CoA <=> 3-Oxotetradecanoyl-CoA. (S)-3-Hydroxytetradecanoyl-CoA + NAD+ <=> 3-Oxotetradecanoyl-CoA + NADH (R04739, EC 1.1.1.211). Catalysed by enoyl-CoA hydratase / long-chain 3-hydroxyacyl-CoA dehydrogenase: Mtpalpha.
Step 8: 3-Oxotetradecanoyl-CoA <=> Lauroyl-CoA + Acetyl-CoA. Lauroyl-CoA + Acetyl-CoA <=> CoA + 3-Oxotetradecanoyl-CoA (R03858, EC 2.3.1.16). Catalysed by acetyl-CoA acyltransferase 2: yip2; acetyl-CoA acyltransferase: Mtpbeta.
Step 9: Lauroyl-CoA => 2-trans-Dodecenoyl-CoA. Lauroyl-CoA + FAD <=> 2-trans-Dodecenoyl-CoA + FADH2 (R03857, EC 1.3.3.6, 1.3.8.7). Catalysed by acyl-CoA oxidase: 122628829, 122633757; acyl-CoA dehydrogenase: Mcad.
Step 10: 2-trans-Dodecenoyl-CoA <=> (S)-3-Hydroxydodecanoyl-CoA. (S)-3-Hydroxydodecanoyl-CoA <=> 2-trans-Dodecenoyl-CoA + H2O (R04170, EC 4.2.1.17). Catalysed by enoyl-CoA hydratase: Echs1; enoyl-CoA hydratase / long-chain 3-hydroxyacyl-CoA dehydrogenase: Mtpalpha.
Step 11: (S)-3-Hydroxydodecanoyl-CoA <=> 3-Oxododecanoyl-CoA. (S)-3-Hydroxydodecanoyl-CoA + NAD+ <=> 3-Oxododecanoyl-CoA + NADH + H+ (R04741, EC 1.1.1.211). Catalysed by enoyl-CoA hydratase / long-chain 3-hydroxyacyl-CoA dehydrogenase: Mtpalpha.
Step 12: 3-Oxododecanoyl-CoA <=> Decanoyl-CoA + Acetyl-CoA. Decanoyl-CoA + Acetyl-CoA <=> CoA + 3-Oxododecanoyl-CoA (R04742, EC 2.3.1.16). Catalysed by acetyl-CoA acyltransferase 2: yip2; acetyl-CoA acyltransferase: Mtpbeta.
Step 13: Decanoyl-CoA => trans-Dec-2-enoyl-CoA. Decanoyl-CoA + FAD <=> trans-Dec-2-enoyl-CoA + FADH2 (R04754, EC 1.3.3.6, 1.3.8.7). Catalysed by acyl-CoA oxidase: 122628829, 122633757; acyl-CoA dehydrogenase: Mcad.
Step 14: trans-Dec-2-enoyl-CoA <=> (S)-Hydroxydecanoyl-CoA. (S)-Hydroxydecanoyl-CoA <=> trans-Dec-2-enoyl-CoA + H2O (R04744, EC 4.2.1.17). Catalysed by enoyl-CoA hydratase: Echs1; enoyl-CoA hydratase / long-chain 3-hydroxyacyl-CoA dehydrogenase: Mtpalpha.
Step 15: (S)-Hydroxydecanoyl-CoA <=> 3-Oxodecanoyl-CoA. (S)-Hydroxydecanoyl-CoA + NAD+ <=> 3-Oxodecanoyl-CoA + NADH + H+ (R04743, EC 1.1.1.211). Catalysed by enoyl-CoA hydratase / long-chain 3-hydroxyacyl-CoA dehydrogenase: Mtpalpha.
Step 16: 3-Oxodecanoyl-CoA <=> Octanoyl-CoA + Acetyl-CoA. Octanoyl-CoA + Acetyl-CoA <=> CoA + 3-Oxodecanoyl-CoA (R03778, EC 2.3.1.16). Catalysed by acetyl-CoA acyltransferase 2: yip2; acetyl-CoA acyltransferase: Mtpbeta.
Step 17: Octanoyl-CoA => trans-Oct-2-enoyl-CoA. Octanoyl-CoA + FAD <=> trans-Oct-2-enoyl-CoA + FADH2 (R03777, EC 1.3.3.6, 1.3.8.7). Catalysed by acyl-CoA oxidase: 122628829, 122633757; acyl-CoA dehydrogenase: Mcad.
Step 18: trans-Oct-2-enoyl-CoA <=> (S)-3-Hydroxyoctanoyl-CoA. (S)-3-Hydroxyoctanoyl-CoA <=> trans-Oct-2-enoyl-CoA + H2O (R04746, EC 4.2.1.17). Catalysed by enoyl-CoA hydratase: Echs1; enoyl-CoA hydratase / long-chain 3-hydroxyacyl-CoA dehydrogenase: Mtpalpha.
Step 19: (S)-3-Hydroxyoctanoyl-CoA <=> 3-Oxooctanoyl-CoA. (S)-3-Hydroxyoctanoyl-CoA + NAD+ <=> 3-Oxooctanoyl-CoA + NADH + H+ (R04745, EC 1.1.1.211). Catalysed by enoyl-CoA hydratase / long-chain 3-hydroxyacyl-CoA dehydrogenase: Mtpalpha.
Step 20: 3-Oxooctanoyl-CoA <=> Hexanoyl-CoA + Acetyl-CoA. Hexanoyl-CoA + Acetyl-CoA <=> CoA + 3-Oxooctanoyl-CoA (R04747, EC 2.3.1.16). Catalysed by acetyl-CoA acyltransferase 2: yip2; acetyl-CoA acyltransferase: Mtpbeta.
Step 21: Hexanoyl-CoA => trans-Hex-2-enoyl-CoA. Hexanoyl-CoA + FAD <=> trans-Hex-2-enoyl-CoA + FADH2 (R04751, EC 1.3.3.6, 1.3.8.1, 1.3.8.5, 1.3.8.7). Catalysed by acyl-CoA oxidase: 122628829, 122633757; butyryl-CoA dehydrogenase: Arc42 (122629195); acyl-CoA dehydrogenase: Mcad; short-chain 2-methylacyl-CoA dehydrogenase: 122636144.
Step 22: trans-Hex-2-enoyl-CoA <=> (S)-Hydroxyhexanoyl-CoA. (S)-Hydroxyhexanoyl-CoA <=> trans-Hex-2-enoyl-CoA + H2O (R04749, EC 4.2.1.17). Catalysed by enoyl-CoA hydratase: Echs1; enoyl-CoA hydratase / long-chain 3-hydroxyacyl-CoA dehydrogenase: Mtpalpha.
Step 23: (S)-Hydroxyhexanoyl-CoA <=> 3-Oxohexanoyl-CoA. (S)-Hydroxyhexanoyl-CoA + NAD+ <=> 3-Oxohexanoyl-CoA + NADH + H+ (R04748, EC 1.1.1.211). Catalysed by enoyl-CoA hydratase / long-chain 3-hydroxyacyl-CoA dehydrogenase: Mtpalpha.
Step 24: 3-Oxohexanoyl-CoA <=> Butanoyl-CoA + Acetyl-CoA. Acetyl-CoA + Butanoyl-CoA <=> CoA + 3-Oxohexanoyl-CoA (R01177, EC 2.3.1.16, 2.3.1.9). Catalysed by acetyl-CoA C-acetyltransferase: Acat1 (122635272), Acat2 (122637833); acetyl-CoA acyltransferase 2: yip2; acetyl-CoA acyltransferase: Mtpbeta.
Step 25: Butanoyl-CoA <=> Crotonoyl-CoA. Butanoyl-CoA + FAD <=> FADH2 + Crotonoyl-CoA (R01175, EC 1.3.3.6, 1.3.8.1, 1.3.8.7). Catalysed by acyl-CoA oxidase: 122628829, 122633757; butyryl-CoA dehydrogenase: Arc42; acyl-CoA dehydrogenase: Mcad; short-chain 2-methylacyl-CoA dehydrogenase: 122636144.
Step 26: Crotonoyl-CoA <=> (S)-3-Hydroxybutanoyl-CoA. (S)-3-Hydroxybutanoyl-CoA <=> Crotonoyl-CoA + H2O (R03026, EC 4.2.1.17). Catalysed by enoyl-CoA hydratase: Echs1; enoyl-CoA hydratase / long-chain 3-hydroxyacyl-CoA dehydrogenase: Mtpalpha.
Step 27: (S)-3-Hydroxybutanoyl-CoA <=> Acetoacetyl-CoA. Reaction R01975. No gene is listed for this step.
Step 28: Acetoacetyl-CoA <=> Acetyl-CoA. 2 Acetyl-CoA <=> CoA + Acetoacetyl-CoA (R00238, EC 2.3.1.16, 2.3.1.9). Catalysed by acetyl-CoA C-acetyltransferase: Acat1, Acat2; acetyl-CoA acyltransferase 2: yip2; acetyl-CoA acyltransferase: Mtpbeta.

Fatty acid elongation in mitochondria (module M00085, complete in this genome):
Step 1: Acyl-CoA + Acetyl-CoA => 3-Oxoacyl-CoA. Acyl-CoA + Acetyl-CoA <=> CoA + 3-Oxoacyl-CoA (R00391, EC 2.3.1.16). Catalysed by acetyl-CoA acyltransferase 2: yip2; acetyl-CoA acyltransferase: Mtpbeta.
Step 2: 3-Oxoacyl-CoA => (3S)-3-Hydroxyacyl-CoA. (3S)-3-Hydroxyacyl-CoA + NAD+ <=> 3-Oxoacyl-CoA + NADH + H+ (R01778, EC 1.1.1.211). Catalysed by enoyl-CoA hydratase / long-chain 3-hydroxyacyl-CoA dehydrogenase: Mtpalpha.
Step 3: (3S)-3-Hydroxyacyl-CoA => trans-2,3-Dehydroacyl-CoA. (3S)-3-Hydroxyacyl-CoA <=> trans-2,3-Dehydroacyl-CoA + H2O (R02685, EC 4.2.1.17). Catalysed by enoyl-CoA hydratase: Echs1; enoyl-CoA hydratase / long-chain 3-hydroxyacyl-CoA dehydrogenase: Mtpalpha.
Step 4: trans-2,3-Dehydroacyl-CoA => Acyl-CoA. Acyl-CoA + NADP+ <=> trans-2,3-Dehydroacyl-CoA + NADPH + H+ (R07162, EC 1.3.1.38). Catalysed by mitochondrial enoyl-[acyl-carrier protein] reductase / trans-2-enoyl-CoA reductase: 122629217.
Step 5: From the substrate of step 1: Butanoyl-CoA + Acetyl-CoA <=> 3-Oxohexanoyl-CoA. Reaction R01177 (Acat1, Acat2, yip2, Mtpbeta), as in step 24 of module M00087.
Step 6: 3-Oxohexanoyl-CoA <=> (S)-Hydroxyhexanoyl-CoA. Reaction R04748 (Mtpalpha), as in step 23 of module M00087.
Step 7: (S)-Hydroxyhexanoyl-CoA <=> trans-Hex-2-enoyl-CoA. Reaction R04749 (Echs1, Mtpalpha), as in step 22 of module M00087.
Step 8: trans-Hex-2-enoyl-CoA => Hexanoyl-CoA. trans-Hex-2-enoyl-CoA + NADPH + H+ <=> Hexanoyl-CoA + NADP+ (R06985, EC 1.3.1.38). Catalysed by mitochondrial enoyl-[acyl-carrier protein] reductase / trans-2-enoyl-CoA reductase: 122629217.
Step 9: Hexanoyl-CoA + Acetyl-CoA <=> 3-Oxooctanoyl-CoA. Reaction R04747 (yip2, Mtpbeta), as in step 20 of module M00087.
Step 10: 3-Oxooctanoyl-CoA <=> (S)-3-Hydroxyoctanoyl-CoA. Reaction R04745 (Mtpalpha), as in step 19 of module M00087.
Step 11: (S)-3-Hydroxyoctanoyl-CoA <=> trans-Oct-2-enoyl-CoA. Reaction R04746 (Echs1, Mtpalpha), as in step 18 of module M00087.
Step 12: trans-Oct-2-enoyl-CoA => Octanoyl-CoA. Octanoyl-CoA + NADP+ <=> trans-Oct-2-enoyl-CoA + NADPH + H+ (R03776, EC 1.3.1.38). Catalysed by mitochondrial enoyl-[acyl-carrier protein] reductase / trans-2-enoyl-CoA reductase: 122629217.
Step 13: Octanoyl-CoA + Acetyl-CoA <=> 3-Oxodecanoyl-CoA. Reaction R03778 (yip2, Mtpbeta), as in step 16 of module M00087.
Step 14: 3-Oxodecanoyl-CoA <=> (S)-Hydroxydecanoyl-CoA. Reaction R04743 (Mtpalpha), as in step 15 of module M00087.
Step 15: (S)-Hydroxydecanoyl-CoA <=> trans-Dec-2-enoyl-CoA. Reaction R04744 (Echs1, Mtpalpha), as in step 14 of module M00087.
Step 16: trans-Dec-2-enoyl-CoA => Decanoyl-CoA. Decanoyl-CoA + NADP+ <=> trans-Dec-2-enoyl-CoA + NADPH + H+ (R04753, EC 1.3.1.38). Catalysed by mitochondrial enoyl-[acyl-carrier protein] reductase / trans-2-enoyl-CoA reductase: 122629217.
Step 17: Decanoyl-CoA + Acetyl-CoA <=> 3-Oxododecanoyl-CoA. Reaction R04742 (yip2, Mtpbeta), as in step 12 of module M00087.
Step 18: 3-Oxododecanoyl-CoA <=> (S)-3-Hydroxydodecanoyl-CoA. Reaction R04741 (Mtpalpha), as in step 11 of module M00087.
Step 19: (S)-3-Hydroxydodecanoyl-CoA <=> 2-trans-Dodecenoyl-CoA. Reaction R04170 (Echs1, Mtpalpha), as in step 10 of module M00087.
Step 20: 2-trans-Dodecenoyl-CoA => Lauroyl-CoA. Lauroyl-CoA + NADP+ <=> 2-trans-Dodecenoyl-CoA + NADPH + H+ (R03856, EC 1.3.1.38). Catalysed by mitochondrial enoyl-[acyl-carrier protein] reductase / trans-2-enoyl-CoA reductase: 122629217.
Step 21: Lauroyl-CoA + Acetyl-CoA <=> 3-Oxotetradecanoyl-CoA. Reaction R03858 (yip2, Mtpbeta), as in step 8 of module M00087.
Step 22: 3-Oxotetradecanoyl-CoA <=> (S)-3-Hydroxytetradecanoyl-CoA. Reaction R04739 (Mtpalpha), as in step 7 of module M00087.
Step 23: (S)-3-Hydroxytetradecanoyl-CoA <=> trans-Tetradec-2-enoyl-CoA. Reaction R04740 (Echs1, Mtpalpha), as in step 6 of module M00087.
Step 24: trans-Tetradec-2-enoyl-CoA => Tetradecanoyl-CoA. Tetradecanoyl-CoA + NADP+ <=> trans-Tetradec-2-enoyl-CoA + NADPH + H+ (R03989, EC 1.3.1.38). Catalysed by mitochondrial enoyl-[acyl-carrier protein] reductase / trans-2-enoyl-CoA reductase: 122629217.
Step 25: Tetradecanoyl-CoA + Acetyl-CoA <=> 3-Oxopalmitoyl-CoA. Reaction R03991 (yip2, Mtpbeta), as in step 4 of module M00087.
Step 26: 3-Oxopalmitoyl-CoA <=> (S)-3-Hydroxyhexadecanoyl-CoA. Reaction R04737 (Mtpalpha), as in step 3 of module M00087.
Step 27: (S)-3-Hydroxyhexadecanoyl-CoA <=> trans-Hexadec-2-enoyl-CoA. Reaction R04738 (Echs1, Mtpalpha), as in step 2 of module M00087.
Step 28: trans-Hexadec-2-enoyl-CoA => Palmitoyl-CoA. Palmitoyl-CoA + NADP+ <=> trans-Hexadec-2-enoyl-CoA + NADPH + H+ (R01278, EC 1.3.1.38). Catalysed by mitochondrial enoyl-[acyl-carrier protein] reductase / trans-2-enoyl-CoA reductase: 122629217.

beta-Oxidation, peroxisome, VLCFA (module M00861, complete in this genome):
Step 1: (6Z,9Z,12Z,15Z,18Z,21Z)-Tetracosahexaenoyl-CoA => (2E,6Z,9Z,12Z,15Z,18Z,21Z)-Tetracosaheptaenoyl-CoA. (6Z,9Z,12Z,15Z,18Z,21Z)-Tetracosahexaenoyl-CoA + Oxygen <=> (2E,6Z,9Z,12Z,15Z,18Z,21Z)-Tetracosaheptaenoyl-CoA + Hydrogen peroxide (R07934, EC 1.3.3.6). Catalysed by acyl-CoA oxidase: 122628829, 122633757.
Step 2: (2E,6Z,9Z,12Z,15Z,18Z,21Z)-Tetracosaheptaenoyl-CoA => (3R,6Z,9Z,12Z,15Z,18Z,21Z)-3-Hydroxytetracosahexaenoyl-CoA. (3R,6Z,9Z,12Z,15Z,18Z,21Z)-3-Hydroxytetracosahexaenoyl-CoA <=> (2E,6Z,9Z,12Z,15Z,18Z,21Z)-Tetracosaheptaenoyl-CoA + H2O (R07935, EC 4.2.1.119). Catalysed by (3R)-3-hydroxyacyl-CoA dehydrogenase / 3a,7a,12a-trihydroxy-5b-cholest-24-enoyl-CoA hydratase / enoyl-CoA hydratase 2: Mfe2 (122631462).
Step 3: (3R,6Z,9Z,12Z,15Z,18Z,21Z)-3-Hydroxytetracosahexaenoyl-CoA => (6Z,9Z,12Z,15Z,18Z,21Z)-3-Oxotetracosahexaenoyl-CoA. (3R,6Z,9Z,12Z,15Z,18Z,21Z)-3-Hydroxytetracosahexaenoyl-CoA + NAD+ <=> (6Z,9Z,12Z,15Z,18Z,21Z)-3-Oxotetracosahexaenoyl-CoA + NADH + H+ (R07936, EC 1.1.1.-). Catalysed by (3R)-3-hydroxyacyl-CoA dehydrogenase / 3a,7a,12a-trihydroxy-5b-cholest-24-enoyl-CoA hydratase / enoyl-CoA hydratase 2: Mfe2.
Step 4: (6Z,9Z,12Z,15Z,18Z,21Z)-3-Oxotetracosahexaenoyl-CoA => (4Z,7Z,10Z,13Z,16Z,19Z)-Docosahexaenoyl-CoA. (4Z,7Z,10Z,13Z,16Z,19Z)-Docosahexaenoyl-CoA + Acetyl-CoA <=> CoA + (6Z,9Z,12Z,15Z,18Z,21Z)-3-Oxotetracosahexaenoyl-CoA (R07937, EC 2.3.1.176). Catalysed by sterol carrier protein 2: ScpX (122631210).
Step 5: New starting compound: (6Z,9Z,12Z,15Z,18Z)-Tetracosapentaenoyl-CoA => (2E,6Z,9Z,12Z,15Z,18Z)-Tetracosahexaenoyl-CoA. (6Z,9Z,12Z,15Z,18Z)-Tetracosapentaenoyl-CoA + Oxygen <=> (2E,6Z,9Z,12Z,15Z,18Z)-Tetracosahexaenoyl-CoA + Hydrogen peroxide (R07950, EC 1.3.3.6). Catalysed by acyl-CoA oxidase: 122628829, 122633757.
Step 6: (2E,6Z,9Z,12Z,15Z,18Z)-Tetracosahexaenoyl-CoA => (3R,6Z,9Z,12Z,15Z,18Z)-3-Hydroxytetracosapentaenoyl-CoA. (3R,6Z,9Z,12Z,15Z,18Z)-3-Hydroxytetracosapentaenoyl-CoA <=> (2E,6Z,9Z,12Z,15Z,18Z)-Tetracosahexaenoyl-CoA + H2O (R07951, EC 4.2.1.119). Catalysed by (3R)-3-hydroxyacyl-CoA dehydrogenase / 3a,7a,12a-trihydroxy-5b-cholest-24-enoyl-CoA hydratase / enoyl-CoA hydratase 2: Mfe2.
Step 7: (3R,6Z,9Z,12Z,15Z,18Z)-3-Hydroxytetracosapentaenoyl-CoA => (6Z,9Z,12Z,15Z,18Z)-3-Oxotetracosapentaenoyl-CoA. (3R,6Z,9Z,12Z,15Z,18Z)-3-Hydroxytetracosapentaenoyl-CoA + NAD+ <=> (6Z,9Z,12Z,15Z,18Z)-3-Oxotetracosapentaenoyl-CoA + NADH + H+ (R07952, EC 1.1.1.-). Catalysed by (3R)-3-hydroxyacyl-CoA dehydrogenase / 3a,7a,12a-trihydroxy-5b-cholest-24-enoyl-CoA hydratase / enoyl-CoA hydratase 2: Mfe2.
Step 8: (6Z,9Z,12Z,15Z,18Z)-3-Oxotetracosapentaenoyl-CoA => (4Z,7Z,10Z,13Z,16Z)-Docosapentaenoyl-CoA. (4Z,7Z,10Z,13Z,16Z)-Docosapentaenoyl-CoA + Acetyl-CoA <=> CoA + (6Z,9Z,12Z,15Z,18Z)-3-Oxotetracosapentaenoyl-CoA (R07953, EC 2.3.1.176). Catalysed by sterol carrier protein 2: ScpX.

Fatty acid biosynthesis, initiation (module M00082, complete in this genome):
Step 1: Acetyl-CoA => Malonyl-CoA. ATP + Acetyl-CoA + HCO3- <=> ADP + Orthophosphate + Malonyl-CoA (R00742, EC 6.4.1.2). Catalysed by acetyl-CoA carboxylase / biotin carboxylase 1: ACC (122628001).
Step 2: Malonyl-CoA => Malonyl-[acyl-carrier protein]. Malonyl-CoA + Acyl-carrier protein <=> CoA + Malonyl-[acyl-carrier protein] (R01626, EC 2.3.1.39, 2.3.1.85). Catalysed by [acyl-carrier-protein] S-malonyltransferase: beg (122631561); fatty acid synthase, animal type: 122627509, 122627510, 122628351, 122628583, 122629032, 122629201, FASN1, 122634824.
Step 3: From the substrate of step 1: Acetyl-CoA => Acetyl-[acyl-carrier protein]. Acetyl-CoA + Acyl-carrier protein <=> CoA + Acetyl-[acyl-carrier protein] (R01624, EC 2.3.1.85). Catalysed by fatty acid synthase, animal type: 122627509, 122627510, 122628351, 122628583, 122629032, 122629201, FASN1, 122634824.
Step 4: Acetyl-[acyl-carrier protein] + Malonyl-[acyl-carrier protein] => Acetoacetyl-[acp]. Reaction R04355 (122627509, 122627510, 122628351, 122628583, 122629032, 122629201, FASN1, 122634824, 122628451), as in step 1 of module M00083.

Further reactions:
  Hexadecanoic acid => Palmitoyl-CoA. ATP + Hexadecanoic acid + CoA <=> AMP + Palmitoyl-CoA + Diphosphate (R01280, EC 6.2.1.3). Catalysed by long-chain-fatty-acid---CoA ligase: 122632555, Acsl (122633608); long-chain-fatty-acid---CoA ligase: bgm (122627668).
  Hexadecanoyl-[acp] => Hexadecanoic acid. Hexadecanoyl-[acp] + H2O <=> Acyl-carrier protein + Hexadecanoic acid (R01706, EC 2.3.1.85). Catalysed by fatty acid synthase, animal type: 122627509, 122627510, 122628351, 122628583, 122629032, 122629201, FASN1, 122634824.
  Hexadecanoyl-[acp] => 3-Oxostearoyl-[acp]. Hexadecanoyl-[acp] + Malonyl-[acyl-carrier protein] <=> 3-Oxostearoyl-[acp] + Acyl-carrier protein + CO2 (R07762, EC 2.3.1.179, 2.3.1.199). Catalysed by 3-oxoacyl-[acyl-carrier-protein] synthase II: 122628451; elongation of very long chain fatty acids protein 6: Baldspot (122633019).
  Palmitoyl-CoA => Hexadecanoic acid. Palmitoyl-CoA + H2O <=> CoA + Hexadecanoic acid (R01274, EC 3.1.2.22). Catalysed by palmitoyl-protein thioesterase: Ppt1 (122631490), Ppt2 (122631555).
  Palmitoyl-CoA => 3-Oxostearoyl-CoA. Malonyl-CoA + Palmitoyl-CoA <=> 3-Oxostearoyl-CoA + CoA + CO2 (R07758, EC 2.3.1.199). Catalysed by elongation of very long chain fatty acids protein 6: Baldspot.
  3-Oxostearoyl-CoA => 3-Hydroxyoctadecanoyl-CoA. 3-Oxostearoyl-CoA + NADPH + H+ <=> 3-Hydroxyoctadecanoyl-CoA + NADP+ (R07759, EC 1.1.1.330). Catalysed by 17beta-estradiol 17-dehydrogenase / very-long-chain 3-oxoacyl-CoA reductase: 122627032, 122627033, 122632108, 122637536.
  3-Hydroxyoctadecanoyl-CoA => (2E)-Octadecenoyl-CoA. 3-Hydroxyoctadecanoyl-CoA <=> (2E)-Octadecenoyl-CoA + H2O (R07760, EC 4.2.1.134). Catalysed by very-long-chain (3R)-3-hydroxyacyl-CoA dehydratase: Hacd1 (122631637), Hacd2 (122634508).
  (2E)-Octadecenoyl-CoA => Stearoyl-CoA. (2E)-Octadecenoyl-CoA + NADPH + H+ <=> Stearoyl-CoA + NADP+ (R07761, EC 1.3.1.93). Catalysed by very-long-chain enoyl-CoA reductase: Sc2 (122636487).
  Links Stearoyl-CoA and Oleoyl-CoA. Stearoyl-CoA + 2 Ferrocytochrome b5 + Oxygen + 2 H+ <=> Oleoyl-CoA + 2 Ferricytochrome b5 + 2 H2O (R02222, EC 1.14.19.1). Catalysed by stearoyl-CoA desaturase (Delta-9 desaturase): 122632015, 122632016, 122632017, 122632040, 122632041.
  L-Palmitoylcarnitine => Palmitoyl-CoA. Palmitoyl-CoA + L-Carnitine <=> CoA + L-Palmitoylcarnitine (R01923, EC 2.3.1.21). Catalysed by carnitine O-palmitoyltransferase 1, liver isoform: whd (122627182); carnitine O-palmitoyltransferase 2: CPT2 (122627946).

Other genes on the map:
  122627503: elongation of very long chain fatty acids protein 4-like [K10249; EC 2.3.1.199]
  122633370: estradiol 17-beta-dehydrogenase 8-like [K13370; EC 1.1.1.62, 1.1.1.239]
  122638215: elongation of very long chain fatty acids protein AAEL008004-like isoform X1 [K10250; EC 2.3.1.199]
  122638217: elongation of very long chain fatty acids protein-like [K10250; EC 2.3.1.199]
  122638218: elongation of very long chain fatty acids protein AAEL008004-like isoform X1 [K10250; EC 2.3.1.199]

Modules complete in this genome:
  beta-Oxidation, acyl-CoA synthesis (M00086)
  Fatty acid elongation in endoplasmic reticulum (M00415)
  Fatty acid biosynthesis, initiation (M00082)
  Fatty acid biosynthesis, elongation (M00083)
  Fatty acid elongation in mitochondria (M00085)
  beta-Oxidation (M00087)
  beta-Oxidation, peroxisome, VLCFA (M00861)
